Reactions with no subsystem in Escherichia coli KTE5
Subsystem of AGORA2 Escherichia coli KTE5, a genome-scale metabolic model of Escherichia coli KTE5, version 2.01. It holds 41 reactions and 19 genes.

1. ATP synthase (four protons for one ATP), periplasmatic
   ADP [cytosol] + 4 H+ [periplasm] + phosphate [cytosol] -> ATP [cytosol] + H2O [cytosol] + 3 H+ [cytosol]

2. cytochrome oxidase bd (ubiquinol-8: 2 protons), periplasmatic
   2 H+ [cytosol] + 0.5 O2 [cytosol] + Ubiquinol-8 [cytosol] -> H2O [cytosol] + 2 H+ [periplasm] + Ubiquinone-8 [cytosol]

3. formate dehydrogenase (quinone-8: 2 protons), periplasmatic
   Formate [cytosol] + 3 H+ [cytosol] + Ubiquinone-8 [cytosol] -> CO2 [cytosol] + 2 H+ [periplasm] + Ubiquinol-8 [cytosol]

4. FMNH2-dependent monooxygenase, EC 1.14.14.5
   Reduced FMN + Isethionic acid + O2 -> FMN + glycolaldehyde + H2O + H+ + Sulfite  (cytosol)
   Genes: WCE_RS21195 or WP_000055976.1

5. FMNH2-dependent monooxygenase (methanesulfonate), EC 1.14.14.34, 1.14.14.5, 1.14.14.
   Reduced FMN + methanesulfonate + O2 -> formaldehyde + FMN + H2O + H+ + Sulfite  (cytosol)
   Genes: WP_000055976.1 or WCE_RS21195

6. FMNH2-dependent monooxygenase (ethanesulfonate)
   ethanesulfonate + Reduced FMN + O2 -> Acetaldehyde + FMN + H2O + H+ + Sulfite  (cytosol)
   Genes: WP_000055976.1 or WCE_RS21195

7. FMNH2-dependent monooxygenase (butanesulfonate), EC 1.14.14.5
   butanesulfonate + Reduced FMN + O2 -> Butanal + FMN + H2O + H+ + Sulfite  (cytosol)
   Genes: WP_000055976.1 or WCE_RS21195

8. FMN-dependent monooxygenase (hexanesulfonate)
   Reduced FMN + hexanesulfonate + O2 -> FMN + H2O + H+ + hexanal + Sulfite  (cytosol)
   Genes: WP_000055976.1 or WCE_RS21195

9. FMNH2-dependent monooxygenase (sulfoacetate)
   Reduced FMN + O2 + sulfoacetate -> FMN + glyoxylate + H2O + H+ + Sulfite  (cytosol)
   Genes: WP_000055976.1 or WCE_RS21195

10. Fe2 NAD oxidoreductase
   2 Fe2+ + H+ + NAD+ <-> 2 Fe3+ + NADH  (cytosol)
   Genes: WCE_RS21805

11. bio1
   0.0030965 10-Formyltetrahydrofolate + 0.0030965 2-Demethylmenaquinone 8 + 0.0030965 5-Methyltetrahydrofolate + 0.0030965 acyl carrier protein + 0.025011 Peptidoglycan polymer (n subunits) + 0.0030965 Adenosylcobalamin + 0.42793 L-alanine + 0.0030965 S-Adenosyl-L-methionine + 0.2467 L-arginine + 0.20083 L-asparagine + 0.20083 L-aspartate + 40.1102 ATP + 0.0030965 calcium(2+) + 0.0030965 Chloride + 0.010648 cardiolipin (tetraoctadecanoyl, n-C18:0) + 0.010648 cardiolipin (14-methyl-hexadecanoyl, anteiso-C17) + 0.010648 cardiolipin (15-methyl-hexadecanoyl, iso-C17) + 0.0030965 CoA + 0.0030965 Co2+ + 0.025011 core oligosaccharide lipid A + 0.084104 CTP + 0.0030965 Cu2+ + 0.076147 L-cysteine + 0.015604 dATP + 0.016437 dCTP + 0.016437 dGTP + DNA replication + 0.02504 dTDP-L-rhamnose + 0.015604 dTTP + 0.0030965 FAD + 0.0030965 Fe2+ + 0.0030965 Fe3+ + 0.21909 L-glutamine + 0.21909 L-glutamate + 0.50987 Glycine + 0.0030965 Reduced glutathione + 0.13541 GTP + 35.5403 H2O + 0.079264 L-histidine + 0.2418 L-isoleucine + 0.0030965 potassium + 0.02504 KDO(2)-lipid IV(A) with laurate + 0.37539 L-leucine + 0.28544 L-lysine + 0.1278 L-methionine + 0.0030965 magnesium + 0.0030965 Mn2+ + 0.0030965 Menaquinone 8 + 0.0030965 NAD+ + 0.0030965 NADP+ + 0.010648 phosphatidylethanolamine (dioctadecanoyl, n-C18:0) + 0.010648 Phosphatidylethanolamine (14-methyl-hexadecanoyl, anteiso-C17) + 0.010648 Phosphatidylethanolamine (15-methyl-hexadecanoyl, iso-C17) + 0.010648 Phosphatidylglycerol (dioctadecanoyl, n-C18:0) + 0.010648 Phosphatidylglycerol (14-methyl-hexadecanoyl, anteiso-C17) + 0.010648 Phosphatidylglycerol (15-methyl-hexadecanoyl, iso-C17) + 0.15452 L-phenylalanine + 0.0030965 Protoheme + 0.18435 L-proline + Protein biosynthesis + 0.0030965 Putrescine + 0.0030965 Pyridoxal 5-phosphate + 0.0030965 Ubiquinone-8 + 0.0030965 Riboflavin + RNA transcription + 0.17946 L-serine + 0.0030965 Siroheme + 0.0030965 sulfate + 0.0030965 Spermidine + 0.0030965 5,6,7,8-Tetrahydrofolate + 0.0030965 Thiamine diphosphate + 0.21107 L-threonine + 0.047202 L-tryptophan + 0.12068 L-tyrosine + 0.025011 Undecaprenyl diphosphate + 0.090832 UTP + 0.35223 L-valine + 0.0030965 Zinc -> 0.025011 Peptidoglycan polymer (n-1 subunits) + 40 ADP + 0.0030965 apoprotein + Produced biomass + 0.0030965 Cobinamide + 0.0030965 5,6-Dimethylbenzimidazole + 40 H+ + 39.9969 phosphate + 0.4846 Diphosphate  (cytosol)

12. flavin reductase (NAD), EC 1.5.1.36, 1.5.1.41
   H+ + NADH + Riboflavin -> NAD+ + Reduced riboflavin  (cytosol)
   Genes: WCE_RS23200

13. frdo, EC 1.18.1.2
   Reduced ferredoxin + NADP+ -> Oxidized ferredoxin + H+ + NADPH  (cytosol)
   Genes: WP_000796344.1 or WCE_RS04180

14. hydrogen:ferredoxin oxidoreductase, EC 1.12.7.2
   Reduced ferredoxin -> Oxidized ferredoxin + Hydrogen  (cytosol)

15. hydrogenase (ubiquinone-8: 2 protons), periplasmatic
   Hydrogen [cytosol] + 2 H+ [cytosol] + Ubiquinone-8 [cytosol] -> 2 H+ [periplasm] + Ubiquinol-8 [cytosol]

16. Hydrogenase (menaquinone8: 2 protons), periplasmatic
   Hydrogen [cytosol] + 2 H+ [cytosol] + Menaquinone 8 [cytosol] -> 2 H+ [periplasm] + Menaquinol 8 [cytosol]

17. Cytochrome oxidase, proton pump (Menaquinol), periplasmatic
   4 H+ [cytosol] + Menaquinol 8 [cytosol] + 0.5 O2 [cytosol] -> H2O [cytosol] + 4 H+ [periplasm] + Menaquinone 8 [cytosol]

18. NADH dehydrogenase (menaquinone-8 & 0 protons), EC 1.6.5.3
   H+ + Menaquinone 8 + NADH -> Menaquinol 8 + NAD+  (cytosol)
   Genes: WCE_RS20455 or WP_001295966.1

19. cytochrome oxidase bd (menaquinol-8: 2 protons), periplasmatic
   2 H+ [cytosol] + Menaquinol 8 [cytosol] + 0.5 O2 [cytosol] -> H2O [cytosol] + 2 H+ [periplasm] + Menaquinone 8 [cytosol]

20. Dimethyl sulfoxide reductase (Menaquinol 8), EC 1.8.5.3
   Dimethyl sulfoxide + Menaquinol 8 -> Dimethyl sulfide + H2O + Menaquinone 8  (cytosol)
   Genes: WCE_RS21380 and WCE_RS21370 and WCE_RS21375

21. Dimethyl sulfoxide reductase (Menaquinol), periplasmatic
   Dimethyl sulfoxide [periplasm] + Menaquinol 8 [cytosol] -> Dimethyl sulfide [periplasm] + H2O [periplasm] + Menaquinone 8 [cytosol]

22. Ammonia-forming cytochrome c nitrite reductase, periplasmic (Menaquinol), periplasmatic
   2 H+ [periplasm] + 3 Menaquinol 8 [cytosol] + Nitrite [periplasm] -> 2 H2O [periplasm] + 3 Menaquinone 8 [cytosol] + Ammonium [periplasm]

23. Nitrate reductase (Menaquinol-8), periplasmatic
   2 H+ [cytosol] + Menaquinol 8 [cytosol] + Nitrate [cytosol] -> H2O [cytosol] + 2 H+ [periplasm] + Menaquinone 8 [cytosol] + Nitrite [cytosol]

24. nitrite Reductase (NADH), EC 1.7.1.15
   5 H+ + 3 NADH + Nitrite -> 2 H2O + 3 NAD+ + Ammonium  (cytosol)
   Genes: 1169326.3.3756_50.peg

25. Nitrite reductase (NADP), EC 1.7.1.4
   5 H+ + 3 NADPH + Nitrite -> 2 H2O + 3 NADP+ + Ammonium  (cytosol)
   Genes: 1169326.3.3756_50.peg

26. Cytochrome c nitrite reductase, EC 1.7.2.2
   6 Ferricytochrome c + 2 H2O + Ammonium <-> 6 Ferrocytochrome C + 8 H+ + Nitrite  (cytosol)
   Genes: WCE_RS03320 or WCE_RS28525

27. Respiratory nitrate reductase, periplasmic (Menaquinol), periplasmatic
   Menaquinol 8 [cytosol] + Nitrate [periplasm] -> H2O [periplasm] + Menaquinone 8 [cytosol] + Nitrite [periplasm]

28. Ammonia-forming cytochrome c nitrite reductase, periplasmic (Ubiquinol), periplasmatic
   2 H+ [periplasm] + Nitrite [periplasm] + 3 Ubiquinol-8 [cytosol] -> 2 H2O [periplasm] + Ammonium [periplasm] + 3 Ubiquinone-8 [cytosol]

29. Trimethylamine N-oxide reductase (menaquinol 8), EC 1.6.6.9
   H+ + Menaquinol 8 + Trimethylamine N-oxide -> H2O + Menaquinone 8 + trimethylamine  (cytosol)
   Genes: WCE_RS21380 and WCE_RS21370 and WCE_RS21375

30. Trimethylamine N-oxide reductase menaquinol 8 (extracellular) irreversible, periplasmatic
   H+ [periplasm] + Menaquinol 8 [cytosol] + Trimethylamine N-oxide [periplasm] -> H2O [periplasm] + Menaquinone 8 [cytosol] + trimethylamine [periplasm]

31. Trimethylamine N-oxide reductase demethylmenaquinol 8 (extracellular), periplasmatic
   2-Demethylmenaquinol 8 [cytosol] + H+ [periplasm] + Trimethylamine N-oxide [periplasm] <-> 2-Demethylmenaquinone 8 [cytosol] + H2O [periplasm] + trimethylamine [periplasm]

32. Hydrogenase (Demethylmenaquinone-8: 2 protons), EC 1.12.99.6
   2-Demethylmenaquinone 8 + Hydrogen -> 2-Demethylmenaquinol 8  (cytosol)
   Genes: (WCE_RS21045 or WCE_RS08815) and (WCE_RS21040 or WCE_RS08830)

33. Dimethyl sulfoxide reductase (Demethylmenaquinol 8), EC 1.8.5.3
   2-Demethylmenaquinol 8 + Dimethyl sulfoxide -> 2-Demethylmenaquinone 8 + Dimethyl sulfide + H2O  (cytosol)
   Genes: WCE_RS21375 and WCE_RS21370 and WCE_RS21380

34. NADH dehydrogenase (demethylmenaquinone-8 & 0 protons), EC 1.6.5.3
   2-Demethylmenaquinone 8 + H+ + NADH -> 2-Demethylmenaquinol 8 + NAD+  (cytosol)
   Genes: WCE_RS20455 or WP_001295966.1

35. Dimethyl sulfoxide reductase (2-demethylmenaquinone), periplasmatic
   2-Demethylmenaquinol 8 [cytosol] + Dimethyl sulfoxide [periplasm] -> 2-Demethylmenaquinone 8 [cytosol] + Dimethyl sulfide [periplasm] + H2O [periplasm]

36. Trimethylamine N-oxide reductase (demethylmenaquinol 8), EC 1.6.6.9
   2-Demethylmenaquinol 8 + H+ + Trimethylamine N-oxide -> 2-Demethylmenaquinone 8 + H2O + trimethylamine  (cytosol)
   Genes: WCE_RS21370 and WCE_RS21375 and WCE_RS21380

37. NADH dehydrogenase (ubiquinone-8 ), EC 1.6.5.3
   H+ + NADH + Ubiquinone-8 -> NAD+ + Ubiquinol-8  (cytosol)
   Genes: WP_001295966.1 or WCE_RS20455

38. NADH dehydrogenase (ubiquinone-8 & 3.5 protons), periplasmatic
   4.5 H+ [cytosol] + NADH [cytosol] + Ubiquinone-8 [cytosol] -> 3.5 H+ [periplasm] + NAD+ [cytosol] + Ubiquinol-8 [cytosol]

39. Nitrate reductase (Ubiquinol-8), periplasmatic
   2 H+ [cytosol] + Nitrate [cytosol] + Ubiquinol-8 [cytosol] -> H2O [cytosol] + 2 H+ [periplasm] + Nitrite [cytosol] + Ubiquinone-8 [cytosol]

40. Respiratory nitrate reductase, periplasmic (Ubiquinol), periplasmatic
   Nitrate [periplasm] + Ubiquinol-8 [cytosol] -> H2O [periplasm] + Nitrite [periplasm] + Ubiquinone-8 [cytosol]

41. sn-glycerol 3-phosphate:quinone oxidoreductase
   Glycerol 3-phosphate + Chinone <-> Dihydroxyacetone phosphate + Hydroquinone  (cytosol)
   Genes: WP_000448161.1

Genes: WCE_RS21380, WCE_RS21370, WCE_RS21375, WCE_RS21195, WP_000055976.1, WCE_RS21805, WCE_RS23200, WP_000796344.1, WCE_RS04180, WCE_RS21045, WCE_RS08815, WCE_RS21040, WCE_RS08830, WCE_RS20455, WP_001295966.1, 1169326.3.3756_50.peg, WCE_RS03320, WCE_RS28525, WP_000448161.1